One subsystem of AGORA2 Escherichia coli TW10828, a genome-scale metabolic model of Escherichia coli TW10828, version 2.01: 3 reactions and 2 genes.

1. 6, 7-Dihydropteridine Reductase, EC 1.5.1.34
   6,7-dihydrobiopterin + H+ + NADH -> NAD+ + 5,6,7,8-tetrahydrobiopterin  (cytosol)
   Genes: TW10828_RS0119705
   MetaNetX MNXR97436

2. GTP Cyclohydrolase I, EC 3.5.4.16
   GTP + H2O -> 7,8-dihydroneopterin 3-triphosphate(4-) + Formate + H+  (cytosol)
   Genes: 913089.3.1813_1.peg
   Rhea 17476; KEGG R00424; MetaNetX MNXR100453

3. NADPH:6, 7-Dihydropteridine Oxidoreductase Ec:1.5.1.34
   6,7-dihydrobiopterin + H+ + NADPH -> NADP+ + 5,6,7,8-tetrahydrobiopterin  (cytosol)
   Genes: TW10828_RS0119705
   MetaNetX MNXR105334

Genes: TW10828_RS0119705, 913089.3.1813_1.peg

Subsystem: Tetrahydrobiopterin metabolism